filtered-Reactions.tbl (DriesClose/Validation-PaRMMoSaHN): L-valine degradation III (oxidative Stickland reaction)
Organism: an organism or community that the file does not name
3 reactions and 1 gene.

- 2-Oxoglutarate + L-Leucine <=> L-Glutamate + 4MOP in the cytosol. L-Leucine:2-oxoglutarate aminotransferase (EC 2.6.1.42), encoded by NOEMGP_12645.
- 2-Oxoglutarate + L-Valine <=> L-Glutamate + 3-Methyl-2-oxobutanoate in the cytosol. L-Valine:2-oxoglutarate aminotransferase (EC 2.6.1.42), encoded by NOEMGP_12645.
- 2-Oxoglutarate + L-Isoleucine <=> L-Glutamate + 3MOP in the cytosol. L-Isoleucine:2-oxoglutarate aminotransferase (EC 2.6.1.42), encoded by NOEMGP_12645.